Transport, Outer Membrane Porin in an organism or community that the file does not name
Subsystem of SRR9205712.asm1 (Gibbons-Lab/2021_microbiome_course_data), a genome-scale metabolic model of an organism or community that the file does not name. It holds 84 reactions and 5 genes.
The model file names no subsystems; reactions are grouped by the subsystem or pathway that their identifiers have in BiGG, VMH, KEGG or MetaCyc, so a group may be only a fragment of its pathway.

- 3 AMP [extracellular space] ⇌ 3 AMP [periplasm]. 3AMP transport via diffusion (extracellular to periplasm), no gene assigned.
- 3 CMP [extracellular space] ⇌ 3 CMP [periplasm]. 3CMP transport via diffusion (extracellular to periplasm), no gene assigned.
- L-alanine-D-glutamate-meso-2,6-diaminoheptanedioate [extracellular space] ⇌ L-alanine-D-glutamate-meso-2,6-diaminoheptanedioate [periplasm]. LalaDgluMdap (tripeptide) transport via diffusion (extracellular to periplasm), no gene assigned.
- N-Acetyl-D-glucosamine [extracellular space] ⇌ N-Acetyl-D-glucosamine [periplasm]. N-Acetyl-D-glucosamine transport via diffusion (extracellular to periplasm), no gene assigned.
- Adenine [extracellular space] ⇌ Adenine [periplasm]. Adenine transport via diffusion (extracellular to periplasm), no gene assigned.
- 2-Aminoethylphosphonate [extracellular space] ⇌ 2-Aminoethylphosphonate [periplasm]. AEP transport via diffusion extracellular to periplasm, no gene assigned.
- L-Alanine [extracellular space] ⇌ L-Alanine [periplasm]. L-alanine transport via diffusion (extracellular to periplasm), no gene assigned.
- L-Arginine [extracellular space] ⇌ L-Arginine [periplasm]. L-arginine transport via diffusion (extracellular to periplasm), no gene assigned.
- L-Asparagine [extracellular space] ⇌ L-Asparagine [periplasm]. L-asparagine transport via diffusion (extracellular to periplasm), no gene assigned.
- Butyrate (n-C4:0) [extracellular space] ⇌ Butyrate (n-C4:0) [periplasm]. Butyrate transport via diffusion (extracellular to periplasm), no gene assigned.
- Cadmium [extracellular space] ⇌ Cadmium [periplasm]. Cadmium (Cd+2) transport via diffusion (extracellular to periplasm), no gene assigned.
- Choline [extracellular space] ⇌ Choline [periplasm]. Choline transport via diffusion (extracellular to periplasm), no gene assigned.
- Cellobiose [extracellular space] ⇌ Cellobiose [periplasm]. Cellobiose transport transport via diffusion extracellular to periplasm, no gene assigned.
- Chloramphenicol [extracellular space] ⇌ Chloramphenicol [periplasm]. Chloramphenicol transport via diffusion (extracellular to periplasm), no gene assigned.
- CO2 [extracellular space] ⇌ CO2 [periplasm]. CO2 transport via diffusion (extracellular to periplasm), spontaneous (no gene).
- L-Carnitine [extracellular space] ⇌ L-Carnitine [periplasm]. L-carnitine transport via diffusion (extracellular to periplasm), no gene assigned.
- Hydrogen cyanide [extracellular space] ⇌ Hydrogen cyanide [periplasm]. Cyanide transport via diffusion (extracellular to periplasm), no gene assigned.
- DAMP [extracellular space] ⇌ DAMP [periplasm]. DAMP transport via diffusion (extracellular to periplasm), no gene assigned.
- 1,5-Diaminopentane [extracellular space] ⇌ 1,5-Diaminopentane [periplasm]. 1,5-Diaminopentane transport via diffusion (extracellular to periplasm), no gene assigned.
- Decanoate (n-C10:0) [extracellular space] ⇌ Decanoate (n-C10:0) [periplasm]. Decanoate transport via diffusion (extracellular to periplasm), no gene assigned.
- DCMP [extracellular space] ⇌ DCMP [periplasm]. DCMP transport via diffusion (extracellular to periplasm), no gene assigned.
- DGMP [extracellular space] ⇌ DGMP [periplasm]. DGMP transport via diffusion (extracellular to periplasm), no gene assigned.
- DIMP C10H12N4O7P [extracellular space] ⇌ DIMP C10H12N4O7P [periplasm]. DIMP transport via diffusion (extracellular to periplasm), no gene assigned.
- Doxorubicin [extracellular space] ⇌ Doxorubicin [periplasm]. Doxorubicin transport via diffusion (extracellular to periplasm), no gene assigned.
- Deoxyribose [extracellular space] ⇌ Deoxyribose [periplasm]. Deoxyribose transport via diffusion extracellular to periplasm, no gene assigned.
- DTMP [extracellular space] ⇌ DTMP [periplasm]. DTMP transport via diffusion (extracellular to periplasm), no gene assigned.
- DUMP [extracellular space] ⇌ DUMP [periplasm]. DUMP transport via diffusion (extracellular to periplasm), no gene assigned.
- D-Lactate [extracellular space] ⇌ D-Lactate [periplasm]. D-lactate transport via diffusion (extracellular to periplasm), no gene assigned.
- Fe2+ [extracellular space] ⇌ Fe2+ [periplasm]. Iron (II) transport via diffusion (extracellular to periplasm), encoded by k141_128_149.
- D-Fructose [extracellular space] ⇌ D-Fructose [periplasm]. D-fructose transport via diffusion (extracellular to periplasm), no gene assigned.
- L-Fucose [extracellular space] ⇌ L-Fucose [periplasm]. L-fucose transport via diffusion (extracellular to periplasm), no gene assigned.
- Fusidic acid [extracellular space] ⇌ Fusidic acid [periplasm]. Fusidic acid transport via diffusion (extracellular to periplasm), no gene assigned.
- Beta D-Galactose [extracellular space] ⇌ Beta D-Galactose [periplasm]. Beta D-galactose transport via diffusion (extracellular to periplasm), no gene assigned.
- D-Galactarate [extracellular space] ⇌ D-Galactarate [periplasm]. D-galactarte transport via diffusion (extracellular to periplasm), no gene assigned.
- L-Glutamine [extracellular space] ⇌ L-Glutamine [periplasm]. L-glutamine transport via diffusion (extracellular to periplasm), no gene assigned.
- L-Glutamate [extracellular space] ⇌ L-Glutamate [periplasm]. L-glutamate transport via diffusion (extracellular to periplasm), no gene assigned.
- Glycine betaine [extracellular space] ⇌ Glycine betaine [periplasm]. Glycine betaine transport via diffusion (extracellular to periplasm), no gene assigned.
- Glycerol 3-phosphate [extracellular space] ⇌ Glycerol 3-phosphate [periplasm]. Glycerol-3-phosphate transport via diffusion (extracellular to periplasm), no gene assigned.
- Glycolate [extracellular space] ⇌ Glycolate [periplasm]. Glycolate transport via diffusion (extracellular to periplasm), no gene assigned.
- Hydrogen peroxide [extracellular space] ⇌ Hydrogen peroxide [periplasm]. Hydrogen peroxide transport via diffusion (external), spontaneous (no gene).
- H2O [extracellular space] ⇌ H2O [periplasm]. H2O transport via diffusion (extracellular to periplasm), spontaneous (no gene).
- Hydrogen sulfide [extracellular space] ⇌ Hydrogen sulfide [periplasm]. H2s transport via diffusion (extracellular to periplasm), no gene assigned.
- Hydrogen [extracellular space] ⇌ Hydrogen [periplasm]. Hydrogen transport via diffusion (extracellular to periplasm), encoded by k141_77_33 and k141_77_35.
- L-Histidine [extracellular space] ⇌ L-Histidine [periplasm]. L-histidine transport via diffusion (extracellular to periplasm), no gene assigned.
- Hexanoate (n-C6:0) [extracellular space] ⇌ Hexanoate (n-C6:0) [periplasm]. Hexanoate transport via diffusion (extracellular to periplasm), no gene assigned.
- L-Isoleucine [extracellular space] ⇌ L-Isoleucine [periplasm]. L-isoleucine transport via diffusion (extracellular to periplasm), no gene assigned.
- Indole [extracellular space] ⇌ Indole [periplasm]. Indole transport via diffusion (extracellular to periplasm), no gene assigned.
- L-alanine-D-glutamate [extracellular space] ⇌ L-alanine-D-glutamate [periplasm]. L-alanyl-D-glutamate transport via diffusion (extracellular to periplasm), no gene assigned.
- L-alanine-L-glutamate [extracellular space] ⇌ L-alanine-L-glutamate [periplasm]. L-alanyl-L-glutamate transport via diffusion (extracellular to periplasm), no gene assigned.
- L-Leucine [extracellular space] ⇌ L-Leucine [periplasm]. L-leucine transport via diffusion (extracellular to periplasm), no gene assigned.
- L-Lyxose [extracellular space] ⇌ L-Lyxose [periplasm]. L-Lyxose transport via diffusion (extracellular to periplasm), no gene assigned.
- L-Lactate [extracellular space] ⇌ L-Lactate [periplasm]. L-lactate transport via diffusion (extracellular to periplasm), no gene assigned.
- D-Mannose [extracellular space] ⇌ D-Mannose [periplasm]. D-mannose transport via diffusion (extracellular to periplasm), no gene assigned.
- Methanol [extracellular space] ⇌ Methanol [periplasm]. Methanol transport via diffusion (extracellular to periplasm), spontaneous (no gene).
- L-Methionine [extracellular space] ⇌ L-Methionine [periplasm]. L-methionine transport via diffusion (extracellular to periplasm), no gene assigned.
- Magnesium [extracellular space] ⇌ Magnesium [periplasm]. Magnesium (Mg+2) transport via diffusion (extracellular to periplasm), encoded by k141_6_20.
- Ammonium [extracellular space] ⇌ Ammonium [periplasm]. Ammonia transport via diffusion (extracellular to periplasm), spontaneous (no gene).
- Nitrite [extracellular space] ⇌ Nitrite [periplasm]. Nitrite transport via diffusion (extracellular to periplasm), no gene assigned.
- Nitrate [extracellular space] ⇌ Nitrate [periplasm]. Nitrate transport via diffusion (extracellular to periplasm), no gene assigned.
- O2 [extracellular space] ⇌ O2 [periplasm]. Oxygen transport via diffusion (extracellular to periplasm), spontaneous (no gene).
- Octanoate (n-C8:0) [extracellular space] ⇌ Octanoate (n-C8:0) [periplasm]. Octanoate transport via diffusion (extracellular to periplasm), no gene assigned.
- Phenylacetaldehyde [extracellular space] ⇌ Phenylacetaldehyde [periplasm]. Phenethylacetaldehyde transport via diffusion (extracellular to periplasm), no gene assigned.
- Phenethylamine [extracellular space] ⇌ Phenethylamine [periplasm]. Phenethylamine transport via diffusion (extracellular to periplasm), no gene assigned.
- L-Prolinylglycine [extracellular space] ⇌ L-Prolinylglycine [periplasm]. L-Prolinylglycine transport via diffusion (extracellular to periplasm), no gene assigned.
- L-Proline [extracellular space] ⇌ L-Proline [periplasm]. L-proline transport via diffusion (extracellular to periplasm), no gene assigned.
- D-Ribose [extracellular space] ⇌ D-Ribose [periplasm]. Ribose transport via diffusion (extracellular to periplasm), no gene assigned.
- L-Rhamnose [extracellular space] ⇌ L-Rhamnose [periplasm]. L-rhamnose transport via diffusion (extracellular to periplasm), no gene assigned.
- Selenate [extracellular space] ⇌ Selenate [periplasm]. Selenate transport via diffusion (extracellular to periplasm), no gene assigned.
- L-Serine [extracellular space] ⇌ L-Serine [periplasm]. L-serine transport via diffusion (extracellular to periplasm), no gene assigned.
- Selenite [extracellular space] ⇌ Selenite [periplasm]. Selenite transport via diffusion (extracellular to periplasm), no gene assigned.
- Sulfite [extracellular space] ⇌ Sulfite [periplasm]. Sulfite transport via diffusion (extracellular to periplasm), no gene assigned.
- Sulfate [extracellular space] ⇌ Sulfate [periplasm]. Sulfate transport via diffusion (extracellular to periplasm), encoded by k141_90_110.
- Sucrose [extracellular space] ⇌ Sucrose [periplasm]. Sucrose transport transport via diffusion (extracellular to periplasm), no gene assigned.
- Thiocyanate [extracellular space] ⇌ Thiocyanate [periplasm]. Thiocyanate transport via diffusion (extracellular to periplasm), no gene assigned.
- Tetrathionate [extracellular space] ⇌ Tetrathionate [periplasm]. Tetrathionate transport via diffusion extracellular to periplasm, no gene assigned.
- L-Threonine [extracellular space] ⇌ L-Threonine [periplasm]. L-threonine transport via diffusion (extracellular to periplasm), no gene assigned.
- Trehalose [extracellular space] ⇌ Trehalose [periplasm]. Trehalose transport via diffusion (extracellular to periplasm), no gene assigned.
- Tetracycline [extracellular space] ⇌ Tetracycline [periplasm]. Tetracycline transport via diffusion (extracellular to periplasm), no gene assigned.
- UDP-D-glucuronate [extracellular space] ⇌ UDP-D-glucuronate [periplasm]. UDP-D-glucuronate transport via diffusion (extracellular to periplasm), no gene assigned.
- Uracil [extracellular space] ⇌ Uracil [periplasm]. Uracil transport via diffusion (extracellular to periplasm), no gene assigned.
- L-Valine [extracellular space] ⇌ L-Valine [periplasm]. L-valine transport via diffusion (extracellular to periplasm), no gene assigned.
- Xanthine [extracellular space] ⇌ Xanthine [periplasm]. Xanthine transport via diffusion (extracellular to periplasm), no gene assigned.
- Xanthosine 5'-phosphate [extracellular space] ⇌ Xanthosine 5'-phosphate [periplasm]. XMP transport via diffusion (extracellular to periplasm), no gene assigned.
- D-Xylose [extracellular space] ⇌ D-Xylose [periplasm]. D-xylose transport via diffusion (extracellular to periplasm), no gene assigned.